One subsystem of KBase model GCF_000191545.1, a genome-scale metabolic model of Lactobacillus amylovorus: 8 reactions and 11 genes.
The model file names no subsystems; reactions are grouped by the subsystem or pathway that their identifiers have in BiGG, VMH, KEGG or MetaCyc, so a group may be only a fragment of its pathway.

- H2O + LACT ⇌ D-Glucose + Galactose in the cytosol. Lactose galactohydrolase (EC 3.2.1.108, 3.2.1.23), encoded by LAC30SC_RS07880 or LAC30SC_RS07865 or LAC30SC_RS07885. KEGG R06114.
- H2O + Maltopentaose ⇌ D-Glucose + Maltotetraose in the cytosol. Maltodextrin glucosidase (maltopentaose), encoded by LAC30SC_RS09895.
- H2O + Maltohexaose ⇌ D-Glucose + Maltopentaose in the cytosol. Maltodextrin glucosidase (maltohexaose), encoded by LAC30SC_RS09895.
- H2O + Maltotetraose ⇌ D-Glucose + Amylotriose in the cytosol. Maltodextrin glucosidase (maltotetraose), encoded by LAC30SC_RS09895.
- H2O + Maltoheptaose ⇌ D-Glucose + Maltohexaose in the cytosol. Maltodextrin glucosidase (maltoheptaose), encoded by LAC30SC_RS09895.
- Acetyl-CoA + Maltose → CoA + Acetyl-maltose in the cytosol. Acetyl-CoA:maltose O-acetyltransferase (EC 2.3.1.79), encoded by LAC30SC_RS00115. KEGG R06251.
- NAD + D-mannitol-1-phosphate ⇌ NADH + H+ + D-fructose-6-phosphate in the cytosol. D-Mannitol-1-phosphate:NAD+ 5-oxidoreductase (EC 1.1.1.17), encoded by LAC30SC_RS02570. KEGG R00758.
- H2O + Arbutin-6P ⇌ D-glucose-6-phosphate + Quinol in the cytosol. Arbutin 6-phosphate glucohydrolase (EC 3.2.1.86), encoded by LAC30SC_RS04485 and LAC30SC_RS01105 and LAC30SC_RS04555 and LAC30SC_RS04535 and LAC30SC_RS03810.

Subsystem: Alternate Carbon Metabolism